Stickland Reaction in an organism or community that the file does not name
Subsystem of SRR9275565.asm1 (Gibbons-Lab/2021_microbiome_course_data), a genome-scale metabolic model of an organism or community that the file does not name. It holds 4 reactions and 3 genes.
The model file names no subsystems; reactions are grouped by the subsystem or pathway that their identifiers have in BiGG, VMH, KEGG or MetaCyc, so a group may be only a fragment of its pathway.

1. Branched-chain-amino-acid transaminase (ILETA2)
   (S)-3-Methyl-2-oxopentanoate + L-Glutamate <=> 2-Oxoglutarate + L-Isoleucine  (cytosol)
   Genes: k141_1162_14

2. D-alanine transaminase (ALATA_D), EC 2.6.1.21
   2-Oxoglutarate + D-Alanine <=> D-Glutamate + Pyruvate  (cytosol)
   Genes: k141_676_171

3. OIVD2E
   (S)-3-Methyl-2-oxopentanoate + CoA + 4 H+ + NAD+ => CO2 + 2-methylbutanoyl-CoA + NADH  (cytosol)

4. VOR2bE
   3-Methyl-2-oxobutanoate + CoA + Oxidized ferredoxin => CO2 + Reduced ferredoxin + H+ + Isobutyryl-CoA  (cytosol)
   Genes: k141_726_30

Genes: k141_676_171, k141_1162_14, k141_726_30